Chloroalkane and chloroalkene degradation in Denitrovibrio acetiphilus (strain DSM 12809 / N2460)
Subsystem of Path2Models BMID000000141457, a genome-scale metabolic model of Denitrovibrio acetiphilus (strain DSM 12809 / N2460). It holds 1 reaction and 3 genes.
The model assigns no subsystems; reactions are grouped by the KEGG pathway of their KEGG reaction, so a group may be only a fragment of its pathway. Arrows are two-way because the pipeline did not curate directions.

- 2 H(+) + reduced ferredoxin + H2O + ATP + acetylene ⇌ oxidized ferredoxin + ADP + phosphate + ethene in the intracellular. reduced ferredoxin:acetylene oxidoreductase (ATP-hydrolysing) (EC 1.18.6.1), encoded by Dacet_1046 or Dacet_1047 or Dacet_1048.

Genes: Dacet_1046, Dacet_1047, Dacet_1048